One subsystem of Latilactobacillus_curvatus_ELA214117__testmultiplegenomes.RAST.fbamodel (TheMEMOLab/SalmonMicrobialGenomeAtlas_SMGA), a genome-scale metabolic model of Latilactobacillus curvatus: 7 reactions and 10 genes.
The model file names no subsystems; reactions are grouped by the subsystem or pathway that their identifiers have in BiGG, VMH, KEGG or MetaCyc, so a group may be only a fragment of its pathway.

reaction | equation | compartment | EC | gene rule | PMID
ATP:(R)-glycerate 3-phosphotransferase | ATP + Glycerate => ADP + H+ + 3-Phosphoglycerate | cytosol_0 | 2.7.1.31 | Latilactobacillus_curvatus_ELA214117__testmultiplegenomes.RAST.CDS.125 | -
3-Phospho-D-glycerate:NAD+ 2-oxidoreductase | NAD + 3-Phosphoglycerate <=> NADH + H+ + 3-Phosphonooxypyruvate | cytosol_0 | 1.1.1.95 | Latilactobacillus_curvatus_ELA214117__testmultiplegenomes.RAST.CDS.1262 | -
L threonine ammonia lyase 2 oxobutanoate forming | L-Threonine => NH3 + 2-Oxobutyrate | cytosol_0 | 4.3.1.19 | Latilactobacillus_curvatus_ELA214117__testmultiplegenomes.RAST.CDS.1902 | -
choline dehydrogenase | NAD + Choline <=> NADH + H+ + Betaine aldehyde | cytosol_0 | 1.1.1.1 | Latilactobacillus_curvatus_ELA214117__testmultiplegenomes.RAST.CDS.1786 or Latilactobacillus_curvatus_ELA214117__testmultiplegenomes.RAST.CDS.861 or Latilactobacillus_curvatus_ELA214117__testmultiplegenomes.RAST.CDS.1247 | -
L-serine ammonia-lyase | L-Serine => NH3 + Pyruvate | cytosol_0 | 4.2.1.13, 4.3.1.17, 4.3.1.19 | (Latilactobacillus_curvatus_ELA214117__testmultiplegenomes.RAST.CDS.776 and Latilactobacillus_curvatus_ELA214117__testmultiplegenomes.RAST.CDS.775) or Latilactobacillus_curvatus_ELA214117__testmultiplegenomes.RAST.CDS.1902 | -
5,10-Methylenetetrahydrofolate:glycine hydroxymethyltransferase | H2O + Glycine + 5-10-Methylenetetrahydrofolate <=> L-Serine + Tetrahydrofolate | cytosol_0 | 2.1.2.1 | Latilactobacillus_curvatus_ELA214117__testmultiplegenomes.RAST.CDS.375 | -
S aminomethyldihydrolipoylprotein 6S tetrahydrofolate aminomethyltransferase ammonia forming | Tetrahydrofolate + S-Aminomethyldihydrolipoylprotein => NH3 + 5-10-Methylenetetrahydrofolate + Dihydrolipolprotein | cytosol_0 | 2.1.2.10 | Latilactobacillus_curvatus_ELA214117__testmultiplegenomes.RAST.CDS.392 | -

Genes: Latilactobacillus_curvatus_ELA214117__testmultiplegenomes.RAST.CDS.776, Latilactobacillus_curvatus_ELA214117__testmultiplegenomes.RAST.CDS.775, Latilactobacillus_curvatus_ELA214117__testmultiplegenomes.RAST.CDS.1902, Latilactobacillus_curvatus_ELA214117__testmultiplegenomes.RAST.CDS.125, Latilactobacillus_curvatus_ELA214117__testmultiplegenomes.RAST.CDS.375, Latilactobacillus_curvatus_ELA214117__testmultiplegenomes.RAST.CDS.1262, Latilactobacillus_curvatus_ELA214117__testmultiplegenomes.RAST.CDS.392, Latilactobacillus_curvatus_ELA214117__testmultiplegenomes.RAST.CDS.1786, Latilactobacillus_curvatus_ELA214117__testmultiplegenomes.RAST.CDS.861, Latilactobacillus_curvatus_ELA214117__testmultiplegenomes.RAST.CDS.1247

Subsystem: Glycine, serine and threonine metabolism